Anaerostipes caccae DSM 14662 (cgj-tang/MAMBO_MCMC_run): TETRAHYDROBIOPTERIN METABOLISM
Organism: Anaerostipes caccae L1-92
3 reactions and 1 gene.
The model file names no subsystems; reactions are grouped by the subsystem or pathway that their identifiers have in BiGG, VMH, KEGG or MetaCyc, so a group may be only a fragment of its pathway.

1. GTP 7,8-8,9-dihydrolase Folate biosynthesis EC:3.5.4.16
   GTP + H2O => Formamidopyrimidine nucleoside triphosphate  (cytosol)
   Genes: 0000000.0.peg.1832

2. 2-Amino-4-hydroxy-6-(erythro-1,2,3-trihydroxypropyl) dihydropteridine triphosphate 7,8-8,9-dihydrolase Folate biosynthesis EC:3.5.4.16
   7,8-dihydroneopterin 3'-triphosphate(4-) + H2O => 2,5-Diamino-6-(5-triphosphoryl-3,4-trihydroxy-2-oxopentyl)- amino-4-oxopyrimidine  (cytosol)
   Genes: 0000000.0.peg.1832

3. GTP 7,8-8,9-dihydrolase Folate biosynthesis EC:3.5.4.16
   2,5-Diaminopyrimidine nucleoside triphosphate => 2,5-Diamino-6-(5-triphosphoryl-3,4-trihydroxy-2-oxopentyl)- amino-4-oxopyrimidine  (cytosol)
   Genes: 0000000.0.peg.1832